GCA_002925905.1 (dienerlab/2026_strain_course): L-leucine biosynthesis
Organism: an organism or community that the file does not name
11 reactions and 10 genes.

- NAD + D-erythro-3-Methylmalate → CO2 + NADH + 2-Oxobutyrate in the cytosol. (2R,3S)-3-methylmalate:NAD+ oxidoreductase (EC 1.1.1.85), encoded by PRDB01000001_1_1039 or PRDB01000011_1_194. KEGG R00994; MetaNetX MNXR106779.
- 2-Oxoglutarate + L-Leucine ⇌ L-Glutamate + 4MOP in the cytosol. L-Leucine:2-oxoglutarate aminotransferase (EC 2.6.1.6, 2.6.1.42), encoded by PRDB01000001_1_381 or PRDB01000001_1_549 or PRDB01000017_1_79. KEGG R01090; MetaNetX MNXR96229.
- 2-Oxoglutarate + L-Valine ⇌ L-Glutamate + 3-Methyl-2-oxobutanoate in the cytosol. L-Valine:2-oxoglutarate aminotransferase (EC 2.6.1.6, 2.6.1.42), encoded by PRDB01000001_1_381 or PRDB01000001_1_549 or PRDB01000017_1_79. KEGG R01214; MetaNetX MNXR96230.
- 2-Oxoglutarate + L-Isoleucine ⇌ L-Glutamate + 3MOP in the cytosol. L-Isoleucine:2-oxoglutarate aminotransferase (EC 2.6.1.6, 2.6.1.42), encoded by PRDB01000001_1_381 or PRDB01000001_1_549 or PRDB01000017_1_79. KEGG R02199; MetaNetX MNXR96228.
- H2O + Acetyl-CoA + 3-Methyl-2-oxobutanoate → H+ + CoA + 2-Isopropylmalate in the cytosol. acetyl-CoA:3-methyl-2-oxobutanoate C-acetyltransferase (thioester-hydrolysing, carboxymethyl-forming) (EC 2.3.3.13), encoded by PRDB01000001_1_1040 or PRDB01000002_1_566 or PRDB01000005_1_45. KEGG R01213; MetaNetX MNXR100879.
- 2-Isopropylmalate ⇌ H2O + 2-Isopropylmaleate in the cytosol. 2-Isopropylmalate hydro-lyase (EC 4.2.1.33), encoded by PRDB01000001_1_1037 and PRDB01000001_1_1038. KEGG R03968; MetaNetX MNXR100826.
- 3-Isopropylmalate ⇌ H2O + 2-Isopropylmaleate in the cytosol. 3-Isopropylmalate hydro-lyase (EC 4.2.1.33), encoded by PRDB01000001_1_1037 and PRDB01000001_1_1038. KEGG R04001; MetaNetX MNXR100827.
- 2-Isopropylmalate ⇌ 3-Isopropylmalate in the cytosol. 3-isopropylmalate dehydratase (EC 4.2.1.33), encoded by PRDB01000001_1_1037 and PRDB01000001_1_1038. KEGG R10170; MetaNetX MNXR113536.
- NAD + 3-Isopropylmalate ⇌ H+ + NADH + 2-isopropyl-3-oxosuccinate in the cytosol. 3-Isopropylmalate:NAD+ oxidoreductase (EC 1.1.1.85), encoded by PRDB01000001_1_1039 or PRDB01000011_1_194. KEGG R04426; MetaNetX MNXR100878.
- H+ + 2-isopropyl-3-oxosuccinate → CO2 + 4MOP in the cytosol. 2-Oxo-4-methyl-3-carboxypentanoate decarboxylation (EC 1.1.1.85), no gene assigned. KEGG R01652; MetaNetX MNXR102180.
- NAD + 3-Isopropylmalate → CO2 + NADH + 4MOP in the cytosol. 3-isopropylmalate dehydrogenase (EC 1.1.1.85), encoded by PRDB01000001_1_1039 or PRDB01000011_1_194. KEGG R10052; MetaNetX MNXR113436.

Genes: PRDB01000001_1_1039, PRDB01000011_1_194, PRDB01000001_1_381, PRDB01000001_1_549, PRDB01000017_1_79, PRDB01000001_1_1040, PRDB01000002_1_566, PRDB01000005_1_45, PRDB01000001_1_1037, PRDB01000001_1_1038